alpha-tomatine degradation in an organism or community that the file does not name
Subsystem of bsubtilis (hollowjellyfish0405/GEM-Analysis-gapseq-AlphaGEM-Zebrafish), a genome-scale metabolic model of an organism or community that the file does not name. It holds 15 reactions and 2 genes.

reaction | equation | compartment | EC | gene rule | PMID
rxn00020_c0: cellobiose glucohydrolase | H2O + CELB → 2 beta-D-Glucose | cytosol | 3.2.1.21 | sp_O05508_O05508 or sp_P42403_P42403 | -
rxn00222_c0: cellobiose glucohydrolase | H2O + CELB → 2 D-Glucose | cytosol | 3.2.1.21 | sp_O05508_O05508 or sp_P42403_P42403 | -
rxn09978_c0: beta-glucosidase (methyl-alpha-D-glucoside) | H2O + alpha-Methyl-D-glucoside ⇌ D-Glucose + Methanol | cytosol | 3.2.1.21 | sp_O05508_O05508 or sp_P42403_P42403 | -
rxn09979_c0: beta-glucosidase | H2O + beta-Methylglucoside ⇌ D-Glucose + Methanol | cytosol | 3.2.1.21 | sp_O05508_O05508 or sp_P42403_P42403 | -
rxn03402_c0: beta-D-Glucosyl-2-coumarinate glucohydrolase | H2O + beta-D-Glucosyl-2-coumarinate → D-Glucose + 2-Coumarinate | cytosol | 3.2.1.21 | sp_O05508_O05508 or sp_P42403_P42403 | -
rxn06403_c0: D-Glucoside glucohydrolase | H2O + D-Glucoside → D-Glucose + ROH | cytosol | 3.2.1.21 | sp_O05508_O05508 or sp_P42403_P42403 | -
rxn06823_c0: Cyanoglycoside glucohydrolase | H2O + Cyanoglycoside → D-Glucose + Cyanohydrin | cytosol | 3.2.1.21 | sp_O05508_O05508 or sp_P42403_P42403 | -
rxn15007_c0: cellobiose glucohydrolase | H2O + beta-Cellobiose → 2 beta-D-Glucose | cytosol | 3.2.1.21 | sp_O05508_O05508 or sp_P42403_P42403 | -
rxn15033_c0: cellobiose glucohydrolase | H2O + alpha-Cellobiose → 2 ALPHA-D-GLUCOSE | cytosol | 3.2.1.21 | sp_O05508_O05508 or sp_P42403_P42403 | -
rxn15501_c0: Cyanoglycoside glucohydrolase | H2O + Cyanoglycoside → beta-D-Glucose + Cyanohydrin | cytosol | 3.2.1.21 | sp_O05508_O05508 or sp_P42403_P42403 | -
rxn15502_c0: Cyanoglycoside glucohydrolase | H2O + Cyanoglycoside → Cyanohydrin + ALPHA-D-GLUCOSE | cytosol | 3.2.1.21 | sp_O05508_O05508 or sp_P42403_P42403 | -
rxn15505_c0: beta-D-Glucosyl-2-coumarinate glucohydrolase | H2O + beta-D-Glucosyl-2-coumarinate → beta-D-Glucose + 2-Coumarinate | cytosol | 3.2.1.21 | sp_O05508_O05508 or sp_P42403_P42403 | -
rxn15506_c0: beta-D-Glucosyl-2-coumarinate glucohydrolase | H2O + beta-D-Glucosyl-2-coumarinate → 2-Coumarinate + ALPHA-D-GLUCOSE | cytosol | 3.2.1.21 | sp_O05508_O05508 or sp_P42403_P42403 | -
rxn15575_c0: 1,4-beta-D-Glucan glucohydrolase | H2O + Cellulose → beta-D-Glucose | cytosol | 3.2.1.21 | sp_O05508_O05508 or sp_P42403_P42403 | -
rxn90112_c0: Extracellular cellulose degradation | 499 H2O + Cellulose-e0 → 500 D-Glucose | extracellular space | 3.2.1.21 | sp_O05508_O05508 or sp_P42403_P42403 | -